# De Novo Triacylglycerol Biosynthesis TG(14:1(9Z)/20:5(5Z,8Z,11Z,14Z,17Z)/22:4(7Z,10Z,13Z,16Z)) (SMP0064693, PW065703)

Organism: Mus musculus
Category: Metabolic

## Steps
1. NADH + Dihydroxyacetone phosphate + Hydrogen Ion => NAD + Glycerol 3-phosphate; catalyst: Glycerol-3-phosphate dehydrogenase [NAD(+)], cytoplasmic (Gpd1)
2. Myristoleoyl-CoA + Glycerol 3-phosphate => Coenzyme A + LPA(14:1(9Z)/0:0); catalyst: Glycerol-3-phosphate acyltransferase 1, mitochondrial (Gpam)
3. Transport: LPA(14:1(9Z)/0:0) [Mitochondrial Outer Membrane] => LPA(14:1(9Z)/0:0) [Endoplasmic Reticulum Membrane]
4. Eicosapentaenoyl-CoA + LPA(14:1(9Z)/0:0) => Coenzyme A + PA(14:1(9Z)/20:5(5Z,8Z,11Z,14Z,17Z)); catalyst: 1-acyl-sn-glycerol-3-phosphate acyltransferase beta (Agpat2)
5. PA(14:1(9Z)/20:5(5Z,8Z,11Z,14Z,17Z)) + Water => Phosphate + DG(14:1(9Z)/20:5(5Z,8Z,11Z,14Z,17Z)/0:0); catalyst: Phosphatidate phosphatase LPIN1 (Lpin1)
6. Adrenoyl-CoA + DG(14:1(9Z)/20:5(5Z,8Z,11Z,14Z,17Z)/0:0) => Coenzyme A + TG(14:1(9Z)/20:5(5Z,8Z,11Z,14Z,17Z)/22:4(7Z,10Z,13Z,16Z)); catalyst: Diacylglycerol O-acyltransferase 1 (Dgat1)

## Linked pathways
Glycolysis via Dihydroxyacetone phosphate

## Proteins
Diacylglycerol O-acyltransferase 1 (Dgat1, Q9Z2A7); Glycerol-3-phosphate acyltransferase 1, mitochondrial (Gpam, Q61586); Phosphatidate phosphatase LPIN1 (Lpin1, Q91ZP3); 1-acyl-sn-glycerol-3-phosphate acyltransferase beta (Agpat2, Q8K3K7); Glycerol-3-phosphate dehydrogenase [NAD(+)], cytoplasmic (Gpd1, P13707)

## Metabolites
Adrenoyl-CoA; Coenzyme A; DG(14:1(9Z)/20:5(5Z,8Z,11Z,14Z,17Z)/0:0); Dihydroxyacetone phosphate; Eicosapentaenoyl-CoA; Glycerol 3-phosphate; Hydrogen Ion; LPA(14:1(9Z)/0:0); Myristoleoyl-CoA; NAD; NADH; PA(14:1(9Z)/20:5(5Z,8Z,11Z,14Z,17Z)); Phosphate; TG(14:1(9Z)/20:5(5Z,8Z,11Z,14Z,17Z)/22:4(7Z,10Z,13Z,16Z)); Water

## Description
A triglyceride (TG, triacylglycerol, TAG, or triacylglyceride) is an ester derived from glycerol and three fatty acids. Triglycerides are the main constituents of body fat in humans and other animals, as well as vegetable fat. They are also present in the blood to enable the bidirectional transference of adipose fat and blood glucose from the liver, and are a major component of human skin oils (Wikipedia). De novo biosynthesis of triglycerides is also known as the phosphatidic acid pathway, and it is mainly associated with the liver and adipose tissue. All membrane-localized enzymes are coloured dark green in the image. First, dihydroxyacetone phosphate (or glycerone phosphate) from glycolysis is used by the cytosolic enzyme glycerol-3-phosphate dehydrogenase [NAD(+)] to synthesize sn-glycerol 3-phosphate. Second, the mitochondrial outer membrane enzyme glycerol-3-phosphate acyltransferase esterifies an acyl-group to the sn-1 position of sn-glycerol 3-phosphate to form 1-acyl-sn-glycerol 3-phosphate (lysophosphatidic acid or LPA). The next three steps are localized to the endoplasmic reticulum membrane. The enzyme 1-acyl-sn-glycerol-3-phosphate acyltransferase converts LPA into phosphatidic acid (1,2-diacyl-sn-glycerol 3-phosphate) by esterifying an acyl-group to the sn-2 position of the glycerol backbone. Next, magnesium-dependent phosphatidate phosphatase catalyzes the conversion of phosphatidic acid into diacylglycerol. Last, the enzyme diacylglycerol O-acyltransferase synthesizes triacylglycerol from diacylglycerol and a fatty acyl-CoA.